One subsystem of iCN718 strain model 980514.3, a genome-scale metabolic model of Acinetobacter baumannii strain 980514.3: 14 reactions and 16 genes.

1. GTP cyclohydrolase I, EC 3.5.4.16
   GTP C10H12N5O14P3 + H2O → 2-Amino-4-hydroxy-6-(erythro-1,2,3-trihydroxypropyl)dihydropteridine triphosphate + Formate + H+  (cytosol)
   Genes: ABAYE1113

2. 6-pyruvoyltetrahydropterin synthase, EC 4.2.3.12
   2-Amino-4-hydroxy-6-(erythro-1,2,3-trihydroxypropyl)dihydropteridine triphosphate → 6-Pyruvoyl-5,6,7,8-tetrahydropterin + Inorganic triphosphate  (cytosol)
   Genes: ABAYE2067

3. Alkaline phosphatase  Dihydroneopterin, EC 3.1.3.1
   2-Amino-4-hydroxy-6-(erythro-1,2,3-trihydroxypropyl)dihydropteridine triphosphate + 3 H2O ⇌ Dihydroneopterin + 2 H+ + 3 Phosphate  (cytosol)
   Genes: ABAYE0811

4. Dihydroneopterin aldolase
   Dihydroneopterin ⇌ 2 Amino 4 hydroxy 6 hydroxymethyl 7 8 dihydropteridine C7H9N5O2 + Glycolaldehyde  (cytosol)
   Genes: ABAYE1417

5. 2-amino-4-hydroxy-6-hydroxymethyldihydropteridine diphosphokinase
   2 Amino 4 hydroxy 6 hydroxymethyl 7 8 dihydropteridine C7H9N5O2 + ATP C10H12N5O13P3 → 2 Amino 4 hydroxy 6 hydroxymethyl 7 8 dihydropteridine diphosphate C7H8N5O8P2 + AMP C10H12N5O7P + H+  (cytosol)
   Genes: ABAYE1418 or ABAYE3176

6. DHPSSS
   2 Amino 4 hydroxy 6 hydroxymethyl 7 8 dihydropteridine diphosphate C7H8N5O8P2 + 4-Aminobenzoate → Dihydropteroate  (cytosol)
   Genes: ABAYE0807 or ABAYE3568 or ABAYE3612 or ABAYE3616

7. Dihydrofolate synthase, EC 6.3.2.12, 6.3.2.17
   ATP C10H12N5O13P3 + Dihydropteroate + L-Glutamate → ADP C10H12N5O10P2 + 7,8-Dihydrofolate + H+ + Phosphate  (cytosol)
   Genes: ABAYE0615

8. Dihydropteroate synthase
   2 Amino 4 hydroxy 6 hydroxymethyl 7 8 dihydropteridine C7H9N5O2 + 4-Aminobenzoate → Dihydropteroate + H2O  (cytosol)
   Genes: ABAYE0807 or ABAYE3568 or ABAYE3612 or ABAYE3616

9. Dihydroneopterin monophosphate dephosphorylase, EC 3.6.1, 3.6.1.-
   Dihydroneopterin monophosphate + H2O → Dihydroneopterin + Phosphate  (cytosol)
   Genes: ABAYE3429

10. 4-amino-4-deoxychorismate synthase, EC 2.6.1.85
   Chorismate + L-Glutamine → 4-amino-4-deoxychorismate + L-Glutamate  (cytosol)
   Genes: ABAYE0931

11. 4-aminobenzoate synthase, EC 4.1.3.38
   4-amino-4-deoxychorismate → 4-Aminobenzoate + H+ + Pyruvate  (cytosol)
   Genes: ABAYE3129

12. Dihydrofolate:NAD+ oxidoreductase, EC 1.5.1.3
   Folate + H+ + NADH → 7,8-Dihydrofolate + NAD+  (cytosol)
   Genes: ABAYE3315 or ABAYE3644

13. 5,6,7,8-Tetrahydrofolate:NAD+ oxidoreductase, EC 1.5.1.3
   Folate + 2 H+ + 2 NADH → 2 NAD+ + 5,6,7,8-Tetrahydrofolate  (cytosol)
   Genes: ABAYE3315 or ABAYE3644

14. 5,6,7,8-Tetrahydrofolate:NADP+ oxidoreductase, EC 1.5.1.3
   Folate + 2 H+ + 2 NADPH → 2 NADP+ + 5,6,7,8-Tetrahydrofolate  (cytosol)
   Genes: ABAYE3315 or ABAYE3644

Genes: ABAYE1113, ABAYE3429, ABAYE1417, ABAYE1418, ABAYE3176, ABAYE3129, ABAYE0931, ABAYE0807, ABAYE3568, ABAYE3612, ABAYE3616, ABAYE0615, ABAYE3315, ABAYE3644, ABAYE2067, ABAYE0811

Subsystem: Folate biosynthesis